A KEGG organism pathway
Organism: Opitutaceae bacterium TAV5 (Prokaryotes > Bacteria > Verrucomicrobiota > unclassified Opitutaceae)
Projected from a reference pathway through KEGG orthologs, so not all of it need apply to this organism.

Reaction sequence 1
1) Pyruvate => (S)-2-Acetolactate. (S)-2-Acetolactate + CO2 <=> 2 Pyruvate (R00226, EC 2.2.1.6). Catalysed by acetolactate synthase I/II/III large subunit: OPIT5_04555, OPIT5_12220, OPIT5_24135; acetolactate synthase I/III small subunit: OPIT5_12215, OPIT5_30880.
2) (S)-2-Acetolactate <=> 3-Hydroxy-3-methyl-2-oxobutanoic acid (R05071, EC 1.1.1.86). Catalysed by ketol-acid reductoisomerase: OPIT5_30870.
3) 3-Hydroxy-3-methyl-2-oxobutanoic acid => (R)-2,3-Dihydroxy-3-methylbutanoate. (R)-2,3-Dihydroxy-3-methylbutanoate + NADP+ <=> 3-Hydroxy-3-methyl-2-oxobutanoic acid + NADPH + H+ (R04440, EC 1.1.1.86). Catalysed by ketol-acid reductoisomerase: OPIT5_30870.
- Alternative to steps 2-3: (S)-2-Acetolactate => (R)-2,3-Dihydroxy-3-methylbutanoate. (R)-2,3-Dihydroxy-3-methylbutanoate + NADP+ <=> (S)-2-Acetolactate + NADPH + H+ (R04439, EC 1.1.1.86). Catalysed by ketol-acid reductoisomerase: OPIT5_30870.
4) (R)-2,3-Dihydroxy-3-methylbutanoate => 3-Methyl-2-oxobutanoic acid. (R)-2,3-Dihydroxy-3-methylbutanoate <=> 3-Methyl-2-oxobutanoic acid + H2O (R04441, EC 4.2.1.9). Catalysed by dihydroxy-acid dehydratase: OPIT5_03680, OPIT5_09230.
5) 3-Methyl-2-oxobutanoic acid <=> L-Valine. L-Valine + 2-Oxoglutarate <=> 3-Methyl-2-oxobutanoic acid + L-Glutamate (R01214, EC 2.6.1.42). Catalysed by branched-chain amino acid aminotransferase: OPIT5_15855, OPIT5_24180.
6) New starting compound: 2-Oxobutanoate => (S)-2-Aceto-2-hydroxybutanoate. Pyruvate + 2-Oxobutanoate <=> (S)-2-Aceto-2-hydroxybutanoate + CO2 (R08648, EC 2.2.1.6). Catalysed by acetolactate synthase I/II/III large subunit: OPIT5_04555, OPIT5_12220, OPIT5_24135; acetolactate synthase I/III small subunit: OPIT5_12215, OPIT5_30880.
7) (S)-2-Aceto-2-hydroxybutanoate <=> (R)-3-Hydroxy-3-methyl-2-oxopentanoate (R05069, EC 1.1.1.86). Catalysed by ketol-acid reductoisomerase: OPIT5_30870.
8) (R)-3-Hydroxy-3-methyl-2-oxopentanoate => (R)-2,3-Dihydroxy-3-methylpentanoate. (R)-2,3-Dihydroxy-3-methylpentanoate + NADP+ <=> (R)-3-Hydroxy-3-methyl-2-oxopentanoate + NADPH + H+ (R05068, EC 1.1.1.86). Catalysed by ketol-acid reductoisomerase: OPIT5_30870.
9) (R)-2,3-Dihydroxy-3-methylpentanoate => (S)-3-Methyl-2-oxopentanoic acid. (R)-2,3-Dihydroxy-3-methylpentanoate <=> (S)-3-Methyl-2-oxopentanoic acid + H2O (R05070, EC 4.2.1.9). Catalysed by dihydroxy-acid dehydratase: OPIT5_03680, OPIT5_09230.
10) (S)-3-Methyl-2-oxopentanoic acid <=> L-Isoleucine. L-Isoleucine + 2-Oxoglutarate <=> (S)-3-Methyl-2-oxopentanoic acid + L-Glutamate (R02199, EC 2.6.1.42). Catalysed by branched-chain amino acid aminotransferase: OPIT5_15855, OPIT5_24180.

Reaction sequence 2
1) Oxaloacetate + Acetyl-CoA => Citrate. Citrate + CoA <=> Acetyl-CoA + H2O + Oxaloacetate (R00351, EC 2.3.3.1). Catalysed by citrate synthase: gltA (OPIT5_19700).
2) Citrate => Isocitrate. Citrate <=> cis-Aconitate + H2O (R01325, EC 4.2.1.3). Catalysed by aconitate hydratase A / 2-methylisocitrate dehydratase: acnA (OPIT5_16815). Then: Isocitrate <=> cis-Aconitate + H2O (R01900, EC 4.2.1.3). Catalysed by aconitate hydratase A / 2-methylisocitrate dehydratase: acnA. Alternatively: Citrate <=> Isocitrate (R01324, EC 4.2.1.3). Catalysed by aconitate hydratase A / 2-methylisocitrate dehydratase: acnA.
3) Isocitrate => 2-Oxoglutarate. Isocitrate + NADP+ <=> Oxalosuccinate + NADPH + H+ (R01899, EC 1.1.1.42). Catalysed by isocitrate dehydrogenase: OPIT5_28950. Then: Oxalosuccinate <=> 2-Oxoglutarate + CO2 (R00268, EC 1.1.1.42). Catalysed by isocitrate dehydrogenase: OPIT5_28950. Alternatively: Isocitrate + NADP+ <=> 2-Oxoglutarate + CO2 + NADPH + H+ (R00267, EC 1.1.1.42). Catalysed by isocitrate dehydrogenase: OPIT5_28950.

Reaction sequence 3
1) L-Glutamate => N-Acetyl-L-glutamate. Acetyl-CoA + L-Glutamate <=> CoA + N-Acetyl-L-glutamate (R00259, EC 2.3.1.1). Catalysed by glutamate N-acetyltransferase / amino-acid N-acetyltransferase: OPIT5_04175; amino-acid N-acetyltransferase: OPIT5_17530.
2) N-Acetyl-L-glutamate => N-Acetyl-L-glutamate 5-phosphate. ATP + N-Acetyl-L-glutamate <=> ADP + N-Acetyl-L-glutamate 5-phosphate (R02649, EC 2.7.2.8). Catalysed by acetylglutamate kinase: OPIT5_17110.
3) N-Acetyl-L-glutamate 5-phosphate => N-Acetyl-L-glutamate 5-semialdehyde. N-Acetyl-L-glutamate 5-semialdehyde + Orthophosphate + NADP+ <=> N-Acetyl-L-glutamate 5-phosphate + NADPH + H+ (R03443, EC 1.2.1.38). Catalysed by N-acetyl-gamma-glutamyl-phosphate reductase: OPIT5_29510.
4) N-Acetyl-L-glutamate 5-semialdehyde => N-Acetylornithine. N-Acetylornithine + 2-Oxoglutarate <=> N-Acetyl-L-glutamate 5-semialdehyde + L-Glutamate (R02283, EC 2.6.1.11). Catalysed by acetylornithine/N-succinyldiaminopimelate aminotransferase: OPIT5_17105.
5) N-Acetylornithine => L-Ornithine. N-Acetylornithine + L-Glutamate <=> L-Ornithine + N-Acetyl-L-glutamate (R02282, EC 2.3.1.35). Catalysed by glutamate N-acetyltransferase / amino-acid N-acetyltransferase: OPIT5_04175.

Reaction sequence 4
1) 3-Methyl-2-oxobutanoic acid + Acetyl-CoA => alpha-Isopropylmalate. alpha-Isopropylmalate + CoA <=> Acetyl-CoA + 3-Methyl-2-oxobutanoic acid + H2O (R01213, EC 2.3.3.13). Catalysed by 2-isopropylmalate synthase: OPIT5_16185, OPIT5_28700.
2) alpha-Isopropylmalate => (2R,3S)-3-Isopropylmalate. alpha-Isopropylmalate <=> 2-Isopropylmaleate + H2O (R03968, EC 4.2.1.33). Catalysed by 3-isopropylmalate/(R)-2-methylmalate dehydratase large subunit: OPIT5_19690; 3-isopropylmalate/(R)-2-methylmalate dehydratase small subunit: OPIT5_19695. Then: (2R,3S)-3-Isopropylmalate <=> 2-Isopropylmaleate + H2O (R04001, EC 4.2.1.33). Catalysed by 3-isopropylmalate/(R)-2-methylmalate dehydratase large subunit: OPIT5_19690; 3-isopropylmalate/(R)-2-methylmalate dehydratase small subunit: OPIT5_19695.
3) (2R,3S)-3-Isopropylmalate => 4-Methyl-2-oxopentanoate. (2R,3S)-3-Isopropylmalate + NAD+ <=> (2S)-2-Isopropyl-3-oxosuccinate + NADH + H+ (R04426, EC 1.1.1.85). Catalysed by 3-isopropylmalate dehydrogenase: OPIT5_21475. Then: 4-Methyl-2-oxopentanoate + CO2 <=> (2S)-2-Isopropyl-3-oxosuccinate (R01652). Non-enzymatic.

Reaction sequence 5
1) Pyruvate + Thiamin diphosphate => 2-(alpha-Hydroxyethyl)thiamine diphosphate. Pyruvate + Thiamin diphosphate <=> 2-(alpha-Hydroxyethyl)thiamine diphosphate + CO2 (R00014, EC 1.2.4.1, 2.2.1.6). Catalysed by pyruvate dehydrogenase E1 component subunit alpha: OPIT5_03335; pyruvate dehydrogenase E1 component subunit beta: OPIT5_03340; acetolactate synthase I/II/III large subunit: OPIT5_04555, OPIT5_12220, OPIT5_24135; acetolactate synthase I/III small subunit: OPIT5_12215, OPIT5_30880.
2) 2-(alpha-Hydroxyethyl)thiamine diphosphate + Enzyme N6-(lipoyl)lysine <=> [Dihydrolipoyllysine-residue acetyltransferase] S-acetyldihydrolipoyllysine + Thiamin diphosphate (R03270, EC 1.2.4.1). Catalysed by pyruvate dehydrogenase E1 component subunit alpha: OPIT5_03335; pyruvate dehydrogenase E1 component subunit beta: OPIT5_03340.
3) [Dihydrolipoyllysine-residue acetyltransferase] S-acetyldihydrolipoyllysine => Acetyl-CoA + Enzyme N6-(dihydrolipoyl)lysine. Acetyl-CoA + Enzyme N6-(dihydrolipoyl)lysine <=> CoA + [Dihydrolipoyllysine-residue acetyltransferase] S-acetyldihydrolipoyllysine (R02569, EC 2.3.1.12). Catalysed by pyruvate dehydrogenase E2 component (dihydrolipoyllysine-residue acetyltransferase): OPIT5_03345.
- Alternative to steps 1-3: Pyruvate => Acetyl-CoA. Pyruvate + CoA + NAD+ <=> Acetyl-CoA + CO2 + NADH + H+ (R00209, EC 1.2.1.104). Catalysed by pyruvate dehydrogenase E1 component subunit alpha: OPIT5_03335; pyruvate dehydrogenase E1 component subunit beta: OPIT5_03340; dihydrolipoyl dehydrogenase: OPIT5_03685, OPIT5_18295; pyruvate dehydrogenase E2 component (dihydrolipoyllysine-residue acetyltransferase): OPIT5_03345. Alternatively: 2 Reduced ferredoxin + Acetyl-CoA + CO2 + 2 H+ <=> 2 Oxidized ferredoxin + Pyruvate + CoA (R01196, EC 1.2.7.1). Catalysed by pyruvate-ferredoxin/flavodoxin oxidoreductase: OPIT5_17455. Alternatively: Pyruvate + CoA + Oxidized flavodoxin <=> Acetyl-CoA + CO2 + Reduced flavodoxin (R10866, EC 1.2.8.1). Catalysed by pyruvate-ferredoxin/flavodoxin oxidoreductase: OPIT5_17455.
4) Enzyme N6-(dihydrolipoyl)lysine => Enzyme N6-(lipoyl)lysine. Enzyme N6-(dihydrolipoyl)lysine + NAD+ <=> Enzyme N6-(lipoyl)lysine + NADH + H+ (R07618, EC 1.8.1.4). Catalysed by dihydrolipoyl dehydrogenase: OPIT5_03685, OPIT5_18295.

Reaction sequence 6 (genes listed for only part of it)
1) Pyruvate => (R)-2-Methylmalate. Reaction R07399. No gene is listed for this step.
2) (R)-2-Methylmalate => 2-Methylmaleate. (R)-2-Methylmalate <=> 2-Methylmaleate + H2O (R03896, EC 4.2.1.35). Catalysed by 3-isopropylmalate/(R)-2-methylmalate dehydratase large subunit: OPIT5_19690; 3-isopropylmalate/(R)-2-methylmalate dehydratase small subunit: OPIT5_19695.
3) 2-Methylmaleate => D-erythro-3-Methylmalate. 2-Methylmaleate + H2O <=> D-erythro-3-Methylmalate (R03898, EC 4.2.1.35). Catalysed by 3-isopropylmalate/(R)-2-methylmalate dehydratase large subunit: OPIT5_19690; 3-isopropylmalate/(R)-2-methylmalate dehydratase small subunit: OPIT5_19695.
4) D-erythro-3-Methylmalate => 2-Oxobutanoate. 2-Oxobutanoate + CO2 + NADH + H+ <=> D-erythro-3-Methylmalate + NAD+ (R00994, EC 1.1.1.85). Catalysed by 3-isopropylmalate dehydrogenase: OPIT5_21475.

Further reactions
- L-Aspartate => 4-Phospho-L-aspartate. ATP + L-Aspartate <=> ADP + 4-Phospho-L-aspartate (R00480, EC 2.7.2.4). Catalysed by aspartate kinase: OPIT5_19755.
- 4-Phospho-L-aspartate => L-Aspartate 4-semialdehyde. L-Aspartate 4-semialdehyde + Orthophosphate + NADP+ <=> 4-Phospho-L-aspartate + NADPH + H+ (R02291, EC 1.2.1.11). Catalysed by aspartate-semialdehyde dehydrogenase: OPIT5_02090.
- Links 2-Oxoglutarate + L-Phenylalanine and L-Glutamate + Phenylpyruvate. L-Phenylalanine + 2-Oxoglutarate <=> Phenylpyruvate + L-Glutamate (R00694, EC 2.6.1.1). Catalysed by aspartate aminotransferase: OPIT5_30745.
- Links 2-Oxoglutarate + L-Tyrosine and L-Glutamate + 3-(4-Hydroxyphenyl)pyruvate. L-Tyrosine + 2-Oxoglutarate <=> 3-(4-Hydroxyphenyl)pyruvate + L-Glutamate (R00734, EC 2.6.1.1). Catalysed by aspartate aminotransferase: OPIT5_30745.
- 2-Oxoglutarate => Succinyl-CoA. 2-Oxoglutarate + CoA + NAD+ <=> Succinyl-CoA + CO2 + NADH + H+ (R08549, EC 1.2.1.105). Catalysed by 2-oxoglutarate dehydrogenase E1 component: sucA (OPIT5_18285); dihydrolipoyl dehydrogenase: OPIT5_03685, OPIT5_18295; 2-oxoglutarate dehydrogenase E2 component (dihydrolipoamide succinyltransferase): OPIT5_18290.
- 2-Oxoadipate => Glutaryl-CoA. 2-Oxoadipate + CoA + NAD+ <=> Glutaryl-CoA + CO2 + NADH + H+ (R01933, EC 1.2.1.-). Catalysed by dihydrolipoyl dehydrogenase: OPIT5_03685, OPIT5_18295; 2-oxoglutarate dehydrogenase E2 component (dihydrolipoamide succinyltransferase): OPIT5_18290.
- 2-Oxoadipate <=> L-2-Aminoadipate. L-2-Aminoadipate + 2-Oxoglutarate <=> 2-Oxoadipate + L-Glutamate (R01939, EC 2.6.1.39). Catalysed by 2-aminoadipate transaminase: OPIT5_30855.
- 3-Methyl-2-oxobutanoic acid => 2-Methylpropanoyl-CoA. 3-Methyl-2-oxobutanoic acid + CoA + NAD+ <=> 2-Methylpropanoyl-CoA + CO2 + NADH + H+ (R01210, EC 1.2.1.25). Catalysed by dihydrolipoyl dehydrogenase: OPIT5_03685, OPIT5_18295; 2-oxoisovalerate dehydrogenase E1 component: OPIT5_28055.
- 2-Oxobutanoate <=> (S)-2-Aminobutanoate. (S)-2-Aminobutanoate + 2-Oxoglutarate <=> 2-Oxobutanoate + L-Glutamate (R10991, EC 2.6.1.42). Catalysed by branched-chain amino acid aminotransferase: OPIT5_15855, OPIT5_24180.
- (S)-3-Methyl-2-oxopentanoic acid => (S)-2-Methylbutanoyl-CoA. (S)-3-Methyl-2-oxopentanoic acid + CoA + NAD+ <=> (S)-2-Methylbutanoyl-CoA + CO2 + NADH + H+ (R03171, EC 1.2.1.25). Catalysed by dihydrolipoyl dehydrogenase: OPIT5_03685, OPIT5_18295; 2-oxoisovalerate dehydrogenase E1 component: OPIT5_28055.
- Oxaloacetate <=> L-Aspartate. L-Aspartate + 2-Oxoglutarate <=> Oxaloacetate + L-Glutamate (R00355, EC 2.6.1.1). Catalysed by aspartate aminotransferase: OPIT5_30745.
- alpha-Isopropylmalate => (2R,3S)-3-Isopropylmalate. (2R,3S)-3-Isopropylmalate <=> alpha-Isopropylmalate (R10170, EC 4.2.1.33). Catalysed by 3-isopropylmalate/(R)-2-methylmalate dehydratase large subunit: OPIT5_19690; 3-isopropylmalate/(R)-2-methylmalate dehydratase small subunit: OPIT5_19695.
- (2R,3S)-3-Isopropylmalate => 4-Methyl-2-oxopentanoate. (2R,3S)-3-Isopropylmalate + NAD+ <=> 4-Methyl-2-oxopentanoate + CO2 + NADH + H+ (R10052, EC 1.1.1.85). Catalysed by 3-isopropylmalate dehydrogenase: OPIT5_21475.
- 4-Methyl-2-oxopentanoate <=> L-Leucine. L-Leucine + 2-Oxoglutarate <=> 4-Methyl-2-oxopentanoate + L-Glutamate (R01090, EC 2.6.1.42). Catalysed by branched-chain amino acid aminotransferase: OPIT5_15855, OPIT5_24180.
- 4-Methyl-2-oxopentanoate => 3-Methylbutanoyl-CoA. 4-Methyl-2-oxopentanoate + CoA + NAD+ <=> 3-Methylbutanoyl-CoA + CO2 + NADH + H+ (R01651, EC 1.2.1.25). Catalysed by dihydrolipoyl dehydrogenase: OPIT5_03685, OPIT5_18295; 2-oxoisovalerate dehydrogenase E1 component: OPIT5_28055.
- L-Alanine <=> Pyruvate. L-Alanine + Glyoxylate <=> Pyruvate + Glycine (R00369, EC 2.6.1.-). Catalysed by 2-aminoadipate transaminase: OPIT5_30855.
- 2-(2'-Methylthio)ethylmalic acid <=> 3-(2'-Methylthio)ethylmalic acid (R08620, EC 4.2.1.170). Catalysed by 3-isopropylmalate/(R)-2-methylmalate dehydratase large subunit: OPIT5_19690.
- Links 2-Oxo-5-methylthiopentanoic acid and Homomethionine. 2-Oxo-5-methylthiopentanoic acid + L-Amino acid <=> Homomethionine + 2-Oxo acid (R08622, EC 2.6.1.-). Catalysed by branched-chain amino acid aminotransferase: OPIT5_15855, OPIT5_24180.
- 2-(3'-Methylthio)propylmalic acid <=> 3-(3'-Methylthio)propylmalic acid (R08624, EC 4.2.1.170). Catalysed by 3-isopropylmalate/(R)-2-methylmalate dehydratase large subunit: OPIT5_19690.
- Links 2-Oxo-6-methylthiohexanoic acid and Dihomomethionine. 2-Oxo-6-methylthiohexanoic acid + L-Amino acid <=> Dihomomethionine + 2-Oxo acid (R08626, EC 2.6.1.-). Catalysed by branched-chain amino acid aminotransferase: OPIT5_15855, OPIT5_24180.
- 2-(4'-Methylthio)butylmalic acid <=> 3-(4'-Methylthio)butylmalic acid (R08628, EC 4.2.1.170). Catalysed by 3-isopropylmalate/(R)-2-methylmalate dehydratase large subunit: OPIT5_19690.
- 2-(5'-Methylthio)pentylmalic acid <=> 3-(5'-Methylthio)pentylmalic acid (R08634, EC 4.2.1.170). Catalysed by 3-isopropylmalate/(R)-2-methylmalate dehydratase large subunit: OPIT5_19690.
- 2-(6'-Methylthio)hexylmalic acid <=> 3-(6'-Methylthio)hexylmalic acid (R08641, EC 4.2.1.170). Catalysed by 3-isopropylmalate/(R)-2-methylmalate dehydratase large subunit: OPIT5_19690.
- 2-(7'-Methylthio)heptylmalic acid <=> 3-(7'-Methylthio)heptylmalic acid (R08645, EC 4.2.1.170). Catalysed by 3-isopropylmalate/(R)-2-methylmalate dehydratase large subunit: OPIT5_19690.

This pathway is 2-Oxocarboxylic acid metabolism - Opitutaceae bacterium TAV5.
KEGG pathway obt01210
Class: Pathway map

Modules complete in this genome
- Valine/isoleucine biosynthesis, pyruvate => valine / 2-oxobutanoate => isoleucine (M00019)
- Ornithine biosynthesis, glutamate => ornithine (M00028)
- Citrate cycle, first carbon oxidation, oxaloacetate => 2-oxoglutarate (M00010)
- Citrate cycle, second carbon oxidation, 2-oxoglutarate => oxaloacetate (M00011)
- Leucine biosynthesis, 2-oxoisovalerate => 2-oxoisocaproate (M00432)
- Pyruvate oxidation, pyruvate => acetyl-CoA (M00307)
